Pathway: Biosynthesis of nucleotide sugars - Pelecanus crispus (Dalmatian pelican)
KEGG pathway pcri01250
Organism: Pelecanus crispus (Dalmatian pelican) (Eukaryotes > Animals > Birds > other Neoaves)
Genes are placed on KEGG's reference pathway by orthology. The organism may not use every step.
Class: Pathway map

[CMP-Neu5Ac/Neu5Gc biosynthesis, animals, UDP-GlcNAc => CMP-Neu5Ac => CMP-Neu5Gc (module M00955, complete in this genome)]
1) UDP-N-acetyl-alpha-D-glucosamine => N-Acetyl-D-mannosamine. UDP-N-acetyl-alpha-D-glucosamine + H2O <=> N-Acetyl-D-mannosamine + UDP (R00414, EC 3.2.1.183). Catalysed by bifunctional UDP-N-acetylglucosamine 2-epimerase / N-acetylmannosamine kinase: GNE (104024025).
2) N-Acetyl-D-mannosamine => N-Acetyl-D-mannosamine 6-phosphate. ATP + N-Acetyl-D-mannosamine <=> ADP + N-Acetyl-D-mannosamine 6-phosphate (R02705, EC 2.7.1.60). Catalysed by bifunctional UDP-N-acetylglucosamine 2-epimerase / N-acetylmannosamine kinase: GNE.
3) N-Acetyl-D-mannosamine 6-phosphate => N-Acetylneuraminate 9-phosphate. N-Acetylneuraminate 9-phosphate + Orthophosphate <=> N-Acetyl-D-mannosamine 6-phosphate + Phosphoenolpyruvate + H2O (R04435, EC 2.5.1.56, 2.5.1.57). Catalysed by sialic acid synthase: NANS (104025538).
4) N-Acetylneuraminate 9-phosphate => N-Acetylneuraminate. N-Acetylneuraminate 9-phosphate + H2O <=> N-Acetylneuraminate + Orthophosphate (R01805, EC 3.1.3.29). Catalysed by N-acylneuraminate-9-phosphatase: NANP (104024483).
5) N-Acetylneuraminate <=> CMP-N-acetylneuraminate. CTP + N-Acetylneuraminate <=> Diphosphate + CMP-N-acetylneuraminate (R01117, EC 2.7.7.43). Catalysed by N-acylneuraminate/3-deoxy-D-glycero-D-galacto-nononate cytidylyltransferase: CMAS (104029073).
6) CMP-N-acetylneuraminate <=> CMP-N-glycoloylneuraminate. Reaction R01115. No gene is listed for this step.

[UDP-GlcNAc biosynthesis, eukaryotes, Fru-6P => UDP-GlcNAc (module M00892, complete in this genome)]
1) D-Fructose 6-phosphate => D-Glucosamine 6-phosphate. L-Glutamine + D-Fructose 6-phosphate <=> L-Glutamate + D-Glucosamine 6-phosphate (R00768, EC 2.6.1.16). Catalysed by glutamine---fructose-6-phosphate transaminase (isomerizing): GFPT1 (104032338), GFPT2 (104037397).
2) D-Glucosamine 6-phosphate => N-Acetyl-D-glucosamine 6-phosphate. Acetyl-CoA + D-Glucosamine 6-phosphate <=> CoA + N-Acetyl-D-glucosamine 6-phosphate (R02058, EC 2.3.1.4). Catalysed by glucosamine-phosphate N-acetyltransferase: GNPNAT1 (104034865).
3) N-Acetyl-D-glucosamine 6-phosphate <=> N-Acetyl-alpha-D-glucosamine 1-phosphate (R08193, EC 5.4.2.3). Catalysed by phosphoacetylglucosamine mutase: PGM3 (104027413).
4) N-Acetyl-alpha-D-glucosamine 1-phosphate => UDP-N-acetyl-alpha-D-glucosamine. UTP + N-Acetyl-alpha-D-glucosamine 1-phosphate <=> Diphosphate + UDP-N-acetyl-alpha-D-glucosamine (R00416, EC 2.7.7.23). Catalysed by UDP-N-acetylglucosamine/UDP-N-acetylgalactosamine diphosphorylase: UAP1L1 (104034203), UAP1 (104034786).

[UDP-Glc biosynthesis, Glc => UDP-Glc (module M00549, complete in this genome)]
1) alpha-D-Glucose => alpha-D-Glucose 6-phosphate. ATP + alpha-D-Glucose <=> ADP + alpha-D-Glucose 6-phosphate (R01786, EC 2.7.1.1). Catalysed by hexokinase: HK2 (104023941), HK1 (104034122), HKDC1 (104035667).
2) alpha-D-Glucose 6-phosphate => D-Glucose 1-phosphate. D-Glucose 1-phosphate <=> alpha-D-Glucose 6-phosphate (R00959, EC 5.4.2.2). Catalysed by phosphoglucomutase: PGM1 (104036275); phosphoglucomutase / phosphopentomutase: PGM2 (104024962).
3) D-Glucose 1-phosphate => UDP-glucose. UTP + D-Glucose 1-phosphate <=> Diphosphate + UDP-glucose (R00289, EC 2.7.7.9). Catalysed by UTP--glucose-1-phosphate uridylyltransferase: UGP2 (104036576).

[GDP-Man biosynthesis, Man => GDP-Man (module M01015, complete in this genome)]
1) D-Mannose => D-Mannose 6-phosphate. ATP + D-Mannose <=> ADP + D-Mannose 6-phosphate (R01326, EC 2.7.1.1). Catalysed by hexokinase: HK2, HK1, HKDC1.
2) D-Mannose 6-phosphate <=> D-Mannose 1-phosphate (R01818, EC 5.4.2.8). Catalysed by phosphomannomutase: PMM1 (104025054), PMM2 (104031573).
3) D-Mannose 1-phosphate => GDP-mannose. GTP + D-Mannose 1-phosphate <=> Diphosphate + GDP-mannose (R00885, EC 2.7.7.13). Catalysed by mannose-1-phosphate guanylyltransferase: GMPPA (104036665).

[UDP-Xyl/L-Ara biosynthesis, UDP-Glc => UDP-Xyl => UDP-L-Ala (module M00997, partly present)]
1) UDP-glucose => UDP-glucuronate. UDP-glucose + H2O + 2 NAD+ <=> UDP-glucuronate + 2 NADH + 2 H+ (R00286, EC 1.1.1.22). Catalysed by UDPglucose 6-dehydrogenase: UGDH (104030172).
2) UDP-glucuronate => UDP-D-xylose. UDP-glucuronate <=> UDP-D-xylose + CO2 (R01384, EC 4.1.1.35). Catalysed by UDP-glucuronate decarboxylase: UXS1 (104039072).
3) UDP-D-xylose <=> UDP-L-arabinose. Reaction R01473. No gene is listed for this step.

[Further reactions]
* dTDP-glucose => dTDP-4-oxo-6-deoxy-D-glucose. dTDP-glucose <=> dTDP-4-oxo-6-deoxy-D-glucose + H2O (R06513, EC 4.2.1.46). Catalysed by dTDP-glucose 4,6-dehydratase: TGDS (104024961).
* D-Fructose 6-phosphate <=> D-Mannose 6-phosphate. D-Mannose 6-phosphate <=> D-Fructose 6-phosphate (R00772, EC 5.3.1.8). Catalysed by mannose-6-phosphate isomerase: MPI (104033688).
* N-Acetyl-alpha-D-galactosamine 1-phosphate => UDP-N-acetyl-D-galactosamine. UTP + N-Acetyl-alpha-D-galactosamine 1-phosphate <=> Diphosphate + UDP-N-acetyl-D-galactosamine (R10183, EC 2.7.7.83). Catalysed by UDP-N-acetylglucosamine/UDP-N-acetylgalactosamine diphosphorylase: UAP1L1, UAP1.
* D-Mannose 6-phosphate => 3-Deoxy-D-glycero-D-galacto-non-2-ulopyranosonate 9-phosphate. Phosphoenolpyruvate + D-Mannose 6-phosphate + H2O <=> 3-Deoxy-D-glycero-D-galacto-non-2-ulopyranosonate 9-phosphate + Orthophosphate (R11439, EC 2.5.1.132). Catalysed by sialic acid synthase: NANS.
* 3-Deoxy-D-glycero-D-galacto-non-2-ulopyranosonate => CMP-3-deoxy-D-glycero-D-galacto-non-2-ulopyranosonate. CTP + 3-Deoxy-D-glycero-D-galacto-non-2-ulopyranosonate <=> Diphosphate + CMP-3-deoxy-D-glycero-D-galacto-non-2-ulopyranosonate (R11441, EC 2.7.7.92). Catalysed by N-acylneuraminate/3-deoxy-D-glycero-D-galacto-nononate cytidylyltransferase: CMAS.
* alpha-D-Galactose => alpha-D-Galactose 1-phosphate. ATP + alpha-D-Galactose <=> ADP + alpha-D-Galactose 1-phosphate (R01092, EC 2.7.1.6). Catalysed by galactokinase: GALK1 (104024012).
* GDP-4-dehydro-6-deoxy-D-mannose => GDP-L-fucose. GDP-L-fucose + NADP+ <=> GDP-4-dehydro-6-deoxy-D-mannose + NADPH + H+ (R05692, EC 1.1.1.271). Catalysed by GDP-L-fucose synthase: GFUS (104029217).
* UDP-glucose <=> UDP-alpha-D-galactose (R00291, EC 5.1.3.2). Catalysed by UDP-glucose 4-epimerase: GALE (104036394).
* alpha-D-Glucose 6-phosphate <=> D-Fructose 6-phosphate (R13199, EC 5.3.1.9). Catalysed by glucose-6-phosphate isomerase: GPI (104031260).
* D-Fructose => D-Fructose 6-phosphate. ATP + D-Fructose <=> ADP + D-Fructose 6-phosphate (R00760, EC 2.7.1.1). Catalysed by hexokinase: HK2, HK1, HKDC1.
* D-Glucosamine => D-Glucosamine 6-phosphate. ATP + D-Glucosamine <=> ADP + D-Glucosamine 6-phosphate (R01961, EC 2.7.1.1). Catalysed by hexokinase: HK2, HK1, HKDC1.
* N-Acetyl-D-galactosamine => N-Acetyl-alpha-D-galactosamine 1-phosphate. N-Acetyl-D-galactosamine + ATP <=> N-Acetyl-alpha-D-galactosamine 1-phosphate + ADP (R08967, EC 2.7.1.157). Catalysed by N-acetylgalactosamine kinase: GALK2 (104025540).

[Modules complete in this genome]
* UDP-Glc biosynthesis, Glc => UDP-Glc (M00549)
* UDP-GlcNAc biosynthesis, eukaryotes, Fru-6P => UDP-GlcNAc (M00892)
* CMP-Neu5Ac/Neu5Gc biosynthesis, animals, UDP-GlcNAc => CMP-Neu5Ac => CMP-Neu5Gc (M00955)
* GDP-Man biosynthesis, Man => GDP-Man (M01015)
* GDP-Man biosynthesis, Fru-6P => GDP-Man (M01000)
